# Phenylalanine, tyrosine and tryptophan biosynthesis - Bacillus sp. DU-106
KEGG pathway bacd00400
Organism: Bacillus sp. DU-106 (Prokaryotes > Bacteria > Bacilli > Bacillus)
Genes are placed on KEGG's reference pathway by orthology. The organism may not use every step.
Only part of this genome's gene assignments is listed here.
Class: Metabolism > Amino acid metabolism

Reactions
* 3-Dehydroquinate <=> 3-Dehydroshikimate. 3-Dehydroquinate <=> 3-Dehydroshikimate + H2O (R03084, EC 4.2.1.10). Catalysed by 3-dehydroquinate dehydratase II: aroQ (C3Y97_21790).
